Path2Models BMID000000142545: Nitrogen metabolism
Organism: Streptococcus pneumoniae serotype 3 (strain OXC141)
8 reactions and 4 genes.
The model assigns no subsystems; reactions are grouped by the KEGG pathway of their KEGG reaction, so a group may be only a fragment of its pathway. Arrows are two-way because the pipeline did not curate directions.

1. L-Glutamate:ammonia ligase (ADP-forming) (MNXR32767_i), EC 6.3.1.2
   H(+) + L-glutamine zwitterion + ADP + phosphate ⇌ NH4(+) + ATP + L-glutamate  (intracellular)
   Genes: SPNOXC_04660

2. L-Glutamate:NADP+ oxidoreductase (deaminating) (MNXR33333_i), EC 1.4.1.13, 1.4.1.2, 1.4.1.3, 1.4.1.4
   H2O + NADP(+) + L-glutamate ⇌ H(+) + NH4(+) + 2-oxoglutarate + NADPH  (intracellular)
   Genes: SPNOXC_11660

3. L-glutamate:NAD+ oxidoreductase (deaminating) (MNXR32818_i), EC 1.4.1.2, 1.4.1.3, 1.4.1.4
   H2O + NAD(+) + L-glutamate ⇌ H(+) + NADH(2-) + NH4(+) + 2-oxoglutarate  (intracellular)
   Genes: SPNOXC_11660

4. L-glutamate:NAD+ oxidoreductase (transaminating) (MNXR31608_i), EC 1.4.1.14
   H(+) + NADH(2-) + 2-oxoglutarate + L-glutamine zwitterion ⇌ NAD(+) + 2 L-glutamate  (intracellular)
   Genes: SPNOXC_11660

5. L-Glutamate:NADP+ oxidoreductase (transaminating) (MNXR31609_i), EC 1.4.1.13
   H(+) + 2-oxoglutarate + L-glutamine zwitterion + NADPH ⇌ NADP(+) + 2 L-glutamate  (intracellular)
   Genes: SPNOXC_11660

6. Carbon-dioxide:ammonia ligase (ADP-forming,carbamate-phosphorylating) (MNXR6370_i), EC 6.3.4.16
   3 H(+) + carbamoyl phosphate(2-) + 2 ADP + phosphate ⇌ CO(2) + NH4(+) + H2O + 2 ATP  (intracellular)
   Genes: SPNOXC_18960

7. carbonate hydro-lyase (carbon-dioxide-forming) (MNXR2856_i), EC 1.6.5.4, 4.2.1.1
   H(+) + bicarbonate ⇌ CO(2) + H2O  (intracellular)
   Genes: SPNOXC_00670

8. ATP:carbamate phosphotransferase (MNXR5992_i), EC 2.7.2.2, 6.3.4.16
   ATP + carbamate ⇌ carbamoyl phosphate(2-) + ADP  (intracellular)
   Genes: SPNOXC_18960

Genes: SPNOXC_11660, SPNOXC_04660, SPNOXC_00670, SPNOXC_18960